Saccharomyces cerevisiae--839.6428285154577-971.6627611556756 (SandraCastilloPriego/CarveFungi): Glyoxylate and dicarboxylate metabolism
Organism: Saccharomyces cerevisiae
6 reactions and 7 genes.
The model file names no subsystems; reactions are grouped by the subsystem or pathway that their identifiers have in BiGG, VMH, KEGG or MetaCyc, so a group may be only a fragment of its pathway.

1. hydrogen-peroxide:hydrogen-peroxide oxidoreductase (1.11.1.6|1.11.1.21) (UF00314_C)
   2 hydrogen peroxide → 2 H2O + dioxygen  (cytosol)
   Genes: NP_010542.1 or NP_011602.2

2. hydrogen-peroxide:hydrogen-peroxide oxidoreductase (1.11.1.6|1.11.1.21) (UF00314_X)
   2 hydrogen peroxide → 2 H2O + dioxygen  (peroxisome)

3. formate:NAD+ oxidoreductase (1.2.1.2|1.17.1.9) (UF00477_C)
   formate + NAD(1-) → CO2 + NADH(2-)  (cytosol)

4. glycine cleavage system (1.4.4.2|1.8.1.4|2.1.2.10) (UF00759_C)
   glycine zwitterion + NAD(1-) + (6S)-5,6,7,8-tetrahydrofolate ⇌ CO2 + (6R)-5,10-methylenetetrahydrofolate(2-) + NADH(2-) + ammonium  (cytosol)
   Genes: NP_015308.1 or NP_010302.1

5. glycine cleavage system (1.4.4.2|1.8.1.4|2.1.2.10) (UF00759_M)
   glycine zwitterion + NAD(1-) + (6S)-5,6,7,8-tetrahydrofolate ⇌ CO2 + (6R)-5,10-methylenetetrahydrofolate(2-) + NADH(2-) + ammonium  (mitochondrion)
   Genes: NP_013914.1 or NP_116635.1 or NP_010302.1

6. isocitrate glyoxylate-lyase (succinate-forming) (4.1.3.1) (UF01947_C)
   isocitric acid → glyoxylate + succinate(2-)  (cytosol)
   Genes: NP_010987.3